Path2Models BMID000000140966: Reactions with no subsystem (part 5 of 5)
Organism: Chloroflexus aurantiacus (strain ATCC 29366 / DSM 635 / J-10-fl)
737 reactions and 586 genes.

596. MNXR20028_i, EC 4.2.99.18
   a 3'-terminal unsaturated sugar + a 5'-phosphopolynucleotide ⇌ a DNA containing abasic site  (intracellular)
   Genes: MetaCyc_GIXU_791_MONOMER

597. MNXR24190_i, EC 6.5.1.-
   a 3' half-tRNA molecule with a hydroxyl on its 5' end ⇌ a ligated tRNA  (intracellular)
   Genes: MetaCyc_GIXU_304_MONOMER

598. D-glycero-beta-D-manno-heptose-7-phosphate aldose-ketose-isomerase, EC 5.3.1.28
   sedoheptulose 7-phosphate(2-) ⇌ D-glycero-D-manno-heptose 7-phosphate  (intracellular)
   Genes: MetaCyc_GIXU_282_MONOMER

599. MNXR62354_i, EC 2.4.1.227
   H(+) + N-acetylmuramoyl-L-alanyl-D-glutamyl-L-lysyl-D-alanine-diphosphoundecaprenyl-N-acetylglucosamine + UDP ⇌ N-acetylmuramoyl-L-alanyl-γ-D-glutamyl-L-lysyl- D-alanyl-diphosphoundecaprenol + UDP-N-acetyl-alpha-D-glucosamine(2-)  (intracellular)
   Genes: MetaCyc_GIXU_766_MONOMER

600. MNXR37391_i, EC 2.7.8.13
   ditrans,octacis-undecaprenyl phosphate + UDP-N-acetylmuramoyl-L-alanyl-γ-D-glutamyl-L-lysyl-D-alanine ⇌ N-acetylmuramoyl-L-alanyl-γ-D-glutamyl-L-lysyl- D-alanyl-diphosphoundecaprenol + UMP(2-)  (intracellular)
   Genes: MetaCyc_GIXU_770_MONOMER

601. MNXR36198_i, EC 2.7.8.13
   UDP-N-acetylmuramoyl-L-alanyl-gamma-D-glutamyl-L-lysyl-D-alanyl-D-alanine(3-) + ditrans,octacis-undecaprenyl phosphate ⇌ undecaprenyldiphosphonato-N-acetylmuramoyl-L-alanyl-D-gamma-glutamyl-L-lysyl-D-alanyl-D-alanine + UMP(2-)  (intracellular)
   Genes: MetaCyc_GIXU_770_MONOMER

602. RXN-14025
   UMP(2-) + H2O ⇌ uridine + phosphate  (intracellular)

603. MNXR62269_i, EC 2.7.8.-
   UDP-N-acetylmuramoyl-L-alanyl-D-glutamyl-6-carboxy-L-lysyl-D-alanyl-D-alanine + trans,octacis-decaprenyl phosphate ⇌ N-acetylmuramoyl-pentapeptide-diphospho-decaprenol + UMP(2-)  (intracellular)
   Genes: MetaCyc_GIXU_770_MONOMER

604. MNXR62270_i, EC 2.4.1.227
   H(+) + N-acetylglucosamine--N-acetylmuramyl-(pentapeptide) pyrophosphoryl-decaprenol + UDP ⇌ N-acetylmuramoyl-pentapeptide-diphospho-decaprenol + UDP-N-acetyl-alpha-D-glucosamine(2-)  (intracellular)
   Genes: MetaCyc_GIXU_766_MONOMER

605. MNXR61617_i, EC 2.7.8.6
   UMP(2-) + α-D-galactosyl-diphosphoundecaprenol ⇌ ditrans,octacis-undecaprenyl phosphate + UDP-alpha-D-galactose  (intracellular)
   Genes: MetaCyc_GIXU_959_MONOMER or MetaCyc_GIXU_1071_MONOMER or MetaCyc_GIXU_1496_MONOMER or MetaCyc_GIXU_1525_MONOMER or MetaCyc_GIXU_3305_MONOMER or MetaCyc_GIXU_3846_MONOMER

606. beta-Lactamhydrolase, EC 3.5.2.6
   beta-lactam + H2O ⇌ a substituted β-amino acid  (intracellular)
   Genes: MetaCyc_GIXU_3197_MONOMER or MetaCyc_GIXU_3241_MONOMER or MetaCyc_GIXU_3937_MONOMER

607. MNXR14470_i, EC 3.2.1.-, 3.2.1.20, 3.2.1.3
   H2O + nigerose ⇌ 2 alpha-D-glucose  (intracellular)
   Genes: MetaCyc_GIXU_364_MONOMER or MetaCyc_GIXU_383_MONOMER or MetaCyc_GIXU_1090_MONOMER or MetaCyc_GIXU_1091_MONOMER or MetaCyc_GIXU_1092_MONOMER or MetaCyc_GIXU_1126_MONOMER or MetaCyc_GIXU_1127_MONOMER or MetaCyc_GIXU_1181_MONOMER or MetaCyc_GIXU_1719_MONOMER or MetaCyc_GIXU_3495_MONOMER or MetaCyc_GIXU_3608_MONOMER or MetaCyc_GIXU_3924_MONOMER or MetaCyc_GIXU_3925_MONOMER

608. MNXR63885_i, EC 2.4.1.1
   phosphate + alpha-D-glucose ⇌ alpha-D-glucose 1-phosphate(2-) + alpha-D-glucose  (intracellular)
   Genes: MetaCyc_GIXU_744_MONOMER

609. MNXR61972_i, EC 2.4.1.21
   ADP + alpha-D-glucose ⇌ ADP-D-glucose + alpha-D-glucose  (intracellular)
   Genes: MetaCyc_GIXU_3122_MONOMER

610. MNXR36795_i, EC 2.4.1.230
   phosphate + α-kojibiose ⇌ beta-D-glucose 1-phosphate(2-) + alpha-D-glucose  (intracellular)
   Genes: MetaCyc_GIXU_2048_MONOMER

611. MNXR37313_i
   beta-D-glucose 1-phosphate(2-) ⇌ alpha-D-glucose 1-phosphate(2-)  (intracellular)

612. MNXR61973_i, EC 2.4.1.1
   limit dextrin + alpha-D-glucose 1-phosphate(2-) ⇌ glycogen + phosphate  (intracellular)
   Genes: MetaCyc_GIXU_744_MONOMER

613. MNXR37145_i, EC 2.4.1.1
   alpha-maltotetraose + alpha-D-glucose 1-phosphate(2-) ⇌ glycogen + phosphate  (intracellular)
   Genes: MetaCyc_GIXU_744_MONOMER

614. MNXR61970_i, EC 2.4.1.18
   alpha-D-glucose ⇌ glycogen  (intracellular)
   Genes: MetaCyc_GIXU_1179_MONOMER

615. MNXR63227_i, EC 3.2.1.68
   H2O + glycogen ⇌ linear maltodextrin  (intracellular)
   Genes: MetaCyc_GIXU_3156_MONOMER

616. 1,4-alpha-D-Glucan:orthophosphate alpha-D-glucosyltransferase, EC 2.4.1.1
   linear maltodextrin + phosphate ⇌ linear maltodextrin + alpha-D-glucose 1-phosphate(2-)  (intracellular)
   Genes: MetaCyc_GIXU_744_MONOMER

617. MNXR62565_i, EC 3.2.1.-
   starch + H2O ⇌ D-glucopyranose + linear maltodextrin + beta-maltose  (intracellular)
   Genes: MetaCyc_GIXU_498_MONOMER or MetaCyc_GIXU_522_MONOMER or MetaCyc_GIXU_714_MONOMER or MetaCyc_GIXU_1177_MONOMER or MetaCyc_GIXU_1557_MONOMER or MetaCyc_GIXU_2582_MONOMER

618. MNXR61690_i, EC 3.2.1.141
   alpha,alpha-trehalose + linear maltodextrin ⇌ a maltooligosyl-trehalose  (intracellular)
   Genes: MetaCyc_GIXU_498_MONOMER or MetaCyc_GIXU_522_MONOMER or MetaCyc_GIXU_714_MONOMER or MetaCyc_GIXU_1177_MONOMER or MetaCyc_GIXU_1180_MONOMER or MetaCyc_GIXU_1557_MONOMER or MetaCyc_GIXU_2582_MONOMER

619. MNXR61837_i, EC 5.4.99.15
   linear maltodextrin ⇌ a maltooligosyl-trehalose  (intracellular)
   Genes: MetaCyc_GIXU_1182_MONOMER

620. MNXR62566_i, EC 2.4.1.25
   linear maltodextrin + alpha-D-glucose ⇌ linear maltodextrin + beta-maltose  (intracellular)
   Genes: MetaCyc_GIXU_3231_MONOMER or MetaCyc_GIXU_3931_MONOMER

621. MNXR61672_i, EC 3.2.1.1
   starch + H2O ⇌ glucose + beta-maltose  (intracellular)
   Genes: MetaCyc_GIXU_498_MONOMER or MetaCyc_GIXU_522_MONOMER or MetaCyc_GIXU_714_MONOMER or MetaCyc_GIXU_1177_MONOMER or MetaCyc_GIXU_1557_MONOMER or MetaCyc_GIXU_2582_MONOMER or MetaCyc_GIXU_3580_MONOMER

622. MNXR39720_i, EC 3.2.1.20
   H2O + alpha-maltotriose ⇌ beta-maltose + alpha-D-glucose  (intracellular)
   Genes: MetaCyc_GIXU_1923_MONOMER

623. MNXR36980_i, EC 5.4.99.16
   alpha,alpha-trehalose ⇌ beta-maltose  (intracellular)
   Genes: MetaCyc_GIXU_1178_MONOMER

624. MNXR39730_i, EC 2.4.1.25
   beta-D-glucose + alpha-maltotetraose ⇌ alpha-maltotriose + beta-maltose  (intracellular)
   Genes: MetaCyc_GIXU_3231_MONOMER or MetaCyc_GIXU_3931_MONOMER

625. MNXR39737_i, EC 2.4.1.1
   alpha-maltotriose + alpha-D-glucose 1-phosphate(2-) ⇌ alpha-maltotetraose + phosphate  (intracellular)
   Genes: MetaCyc_GIXU_744_MONOMER

626. MNXR63884_i, EC 3.2.1.33
   H2O + limit dextrin ⇌ alpha-maltotetraose + a debranched limit dextrin  (intracellular)
   Genes: MetaCyc_GIXU_3156_MONOMER

627. MNXR37839_i, EC 2.4.1.1
   alpha-D-glucose 1-phosphate(2-) ⇌ a debranched limit dextrin + phosphate  (intracellular)
   Genes: MetaCyc_GIXU_744_MONOMER

628. MNXR19762_i, EC 3.2.1.33
   beta-D-glucose + a debranched limit dextrin ⇌ a limit dextrin with short branches + H2O  (intracellular)

629. MNXR63669_i, EC 2.4.1.25
   limit dextrin ⇌ a limit dextrin with short branches  (intracellular)
   Genes: MetaCyc_GIXU_3231_MONOMER or MetaCyc_GIXU_3931_MONOMER

630. MNXR62592_i, EC 2.4.1.25
   alpha-maltotriose + glucan ⇌ D-glucopyranose + glucan  (intracellular)
   Genes: MetaCyc_GIXU_3231_MONOMER or MetaCyc_GIXU_3931_MONOMER

631. MNXR63785_i
   H(+) + UDP + alpha,alpha-trehalose ⇌ D-glucopyranose + UDP-D-glucose(2-)  (intracellular)
   Genes: MetaCyc_GIXU_1178_MONOMER

632. D-Glucose-1-phosphate phosphohydrolase, EC 3.1.3.10
   H2O + alpha-D-glucose 1-phosphate(2-) ⇌ D-glucopyranose + phosphate  (intracellular)

633. MNXR63367_i, EC 2.4.1.11
   a glucosylated glycogenin + UDP ⇌ a glucosylated glycogenin + UDP-D-glucose(2-)  (intracellular)
   Genes: MetaCyc_GIXU_3122_MONOMER

634. MNXR61899_i, EC 2.4.1.12
   cellulose + UDP ⇌ cellulose + UDP-D-glucose(2-)  (intracellular)
   Genes: MetaCyc_GIXU_1980_MONOMER

635. MNXR49662_i, EC 3.2.1.4
   cellodextrin ⇌ cellulose + H2O  (intracellular)
   Genes: MetaCyc_GIXU_364_MONOMER or MetaCyc_GIXU_383_MONOMER or MetaCyc_GIXU_1090_MONOMER or MetaCyc_GIXU_1091_MONOMER or MetaCyc_GIXU_1092_MONOMER or MetaCyc_GIXU_1126_MONOMER or MetaCyc_GIXU_1127_MONOMER or MetaCyc_GIXU_1181_MONOMER or MetaCyc_GIXU_1719_MONOMER or MetaCyc_GIXU_3495_MONOMER or MetaCyc_GIXU_3608_MONOMER or MetaCyc_GIXU_3924_MONOMER or MetaCyc_GIXU_3925_MONOMER or MetaCyc_GIXU_2042_MONOMER

636. MNXR61869_i, EC 3.2.1.1
   H2O + alpha-D-glucose ⇌ alpha-maltopentaose + alpha-D-glucose  (intracellular)
   Genes: MetaCyc_GIXU_498_MONOMER or MetaCyc_GIXU_522_MONOMER or MetaCyc_GIXU_714_MONOMER or MetaCyc_GIXU_1177_MONOMER or MetaCyc_GIXU_1557_MONOMER or MetaCyc_GIXU_2582_MONOMER or MetaCyc_GIXU_3580_MONOMER

637. MNXR61734_i, EC 3.2.1.1, 3.2.1.98
   H2O + alpha-D-glucose ⇌ alpha-maltohexaose + alpha-D-glucose  (intracellular)
   Genes: MetaCyc_GIXU_498_MONOMER or MetaCyc_GIXU_522_MONOMER or MetaCyc_GIXU_714_MONOMER or MetaCyc_GIXU_1177_MONOMER or MetaCyc_GIXU_1557_MONOMER or MetaCyc_GIXU_2582_MONOMER or MetaCyc_GIXU_3580_MONOMER

638. MNXR14493_i, EC 3.2.1.107, 3.2.1.20, 3.2.1.22, 3.2.1.48, 3.2.1.84
   H2O + alpha-maltose ⇌ 2 alpha-D-glucose  (intracellular)
   Genes: MetaCyc_GIXU_1923_MONOMER

639. MNXR62020_i, EC 3.2.1.20
   H2O + alpha-D-glucose ⇌ alpha-D-glucose + alpha-D-glucose  (intracellular)
   Genes: MetaCyc_GIXU_1923_MONOMER

640. alpha,alpha-trehalose:phosphate alpha-D-glucosyltransferase, EC 2.4.1.231
   alpha,alpha-trehalose + phosphate ⇌ alpha-D-glucose 1-phosphate(2-) + alpha-D-glucose  (intracellular)
   Genes: MetaCyc_GIXU_1178_MONOMER

641. MNXR22483_i, EC 2.4.1.25
   a long-linear glucan + alpha-D-glucose ⇌ a short glucan  (intracellular)
   Genes: MetaCyc_GIXU_3231_MONOMER or MetaCyc_GIXU_3931_MONOMER

642. MNXR22480_i, EC 3.2.1.1
   H2O + a long-linear glucan ⇌ a short glucan  (intracellular)
   Genes: MetaCyc_GIXU_498_MONOMER or MetaCyc_GIXU_522_MONOMER or MetaCyc_GIXU_714_MONOMER or MetaCyc_GIXU_1177_MONOMER or MetaCyc_GIXU_1557_MONOMER or MetaCyc_GIXU_2582_MONOMER or MetaCyc_GIXU_3580_MONOMER

643. MNXR37629_i, EC 2.4.1.1
   a long-linear glucan + phosphate ⇌ a long-linear glucan + alpha-D-glucose 1-phosphate(2-)  (intracellular)
   Genes: MetaCyc_GIXU_744_MONOMER

644. MNXR37560_i, EC 2.4.1.1
   a linear malto-oligosaccharide + phosphate ⇌ a linear malto-oligosaccharide + alpha-D-glucose 1-phosphate(2-)  (intracellular)
   Genes: MetaCyc_GIXU_744_MONOMER

645. MNXR20373_i, EC 2.7.1.6
   H(+) + alpha-D-galactose 1-phosphate(2-) + ADP ⇌ ATP + alpha-D-galactose  (intracellular)
   Genes: MetaCyc_GIXU_3766_MONOMER

646. MNXR8754_i, EC 5.1.3.3, 5.1.3.-
   beta-D-galactose ⇌ alpha-D-galactose  (intracellular)

647. MNXR20312_i
   a protein with oxidized disulfide bonds ⇌ a protein with reduced sulfide groups  (intracellular)
   Genes: MetaCyc_GIXU_305_MONOMER or MetaCyc_GIXU_1848_MONOMER or MetaCyc_GIXU_2716_MONOMER or MetaCyc_GIXU_2717_MONOMER or MetaCyc_GIXU_3077_MONOMER or MetaCyc_GIXU_3215_MONOMER

648. MNXR63871_i
   ADP + single-stranded DNA + phosphate ⇌ a supercoiled duplex DNA + ATP  (intracellular)
   Genes: MetaCyc_GIXU_264_MONOMER or MetaCyc_GIXU_733_MONOMER or MetaCyc_GIXU_789_MONOMER or MetaCyc_GIXU_962_MONOMER or MetaCyc_GIXU_1324_MONOMER or MetaCyc_GIXU_1859_MONOMER or MetaCyc_GIXU_2079_MONOMER or MetaCyc_GIXU_3161_MONOMER

649. MNXR24096_i, EC 1.14.13.105
   H(+) + 3-isopropenyl-6-oxoheptanoate ⇌ 7-hydroxy-4-isopropenyl-7-methyloxepan-2-one  (intracellular)

650. MNXR20792_i
   (S)-4,5-dihydroxypentane-2,3-dione ⇌ (2S,4S)-2-methyl-2,4-dihydroxydihydrofuran-3-one  (intracellular)

651. MNXR20794_i
   H2O + (2S,4S)-2-methyl-2,4-dihydroxydihydrofuran-3-one ⇌ (2S,4S)-2-methyl-2,3,3,4-tetrahydroxytetrahydrofuran  (intracellular)

652. MNXR63184_i
   2-acylglycerol ⇌ a monoacylglycerol  (intracellular)

653. MNXR19561_i, EC 2.7.10.1, 2.7.10.2
   H(+) + ADP + a protein-L-tyrosine phosphate ⇌ ATP + a [protein]-L-tyrosine  (intracellular)
   Genes: MetaCyc_GIXU_109_MONOMER or MetaCyc_GIXU_2148_MONOMER

654. MNXR20666_i, EC 3.1.3.48
   H2O + a protein-L-tyrosine phosphate ⇌ a [protein]-L-tyrosine + phosphate  (intracellular)
   Genes: MetaCyc_GIXU_154_MONOMER or MetaCyc_GIXU_1728_MONOMER or MetaCyc_GIXU_2179_MONOMER

655. MNXR62124_i
   (S)-4,5-dihydroxypentane-2,3-dione ⇌ (2R,4S)-2-methyl-2,4-dihydroxydihydrofuran-3-one  (intracellular)

656. MNXR62125_i
   H2O + (2R,4S)-2-methyl-2,4-dihydroxydihydrofuran-3-one ⇌ (2R,4S)-2-methyltetrahydrofuran-2,3,3,4-tetrol  (intracellular)

657. MNXR22310_i, EC 5.3.3.1
   cholest-4-en-3-one ⇌ cholest-5-en-3-one  (intracellular)
   Genes: MetaCyc_GIXU_3582_MONOMER

658. RXN-14056
   (R)-methylmalonate-semialdehyde ⇌ (S)-methylmalonate semialdehyde  (intracellular)

659. MNXR63002_i
   2-Hydroxy-2,4-pentadienoate ⇌ (3Z)-2-oxopent-3-enoate  (intracellular)

660. MNXR62226_i, EC 4.1.2.25
   glycolaldehyde + 2-amino-6-(hydroxymethyl)-7,8-dihydropteridin-4-ol ⇌ 7,8-dihydromonapterin  (intracellular)
   Genes: MetaCyc_GIXU_157_MONOMER

661. MNXR19906_i, EC 3.4.21.88
   cleaved repressor LexA ⇌ repressor LexA  (intracellular)
   Genes: MetaCyc_GIXU_482_MONOMER

662. MNXR63326_i
   H2O + 1D-myo-inositol (2) monophosphate ⇌ myo-inositol + phosphate  (intracellular)

663. MNXR37344_i, EC 3.1.3.25
   H2O + myo-inositol monophosphate ⇌ myo-inositol + phosphate  (intracellular)
   Genes: MetaCyc_GIXU_2762_MONOMER or MetaCyc_GIXU_3408_MONOMER

664. MNXR58022_i, EC 3.1.3.25
   H2O + 1D-myo-inositol 6-phosphate(2-) ⇌ myo-inositol + phosphate  (intracellular)

665. MNXR62244_i, EC 3.1.3.25
   myo-inositol + phosphate ⇌ 1D-myo-inositol (5)-monophosphate + H2O  (intracellular)

666. MNXR37688_i, EC 6.2.1.26
   ADP + phosphate + 4-(2'-carboxyphenyl)-4-oxobutyryl-CoA ⇌ CoA + 2-succinatobenzoate + ATP  (intracellular)
   Genes: MetaCyc_GIXU_97_MONOMER

667. MNXR22478_i, EC 3.2.1.1
   starch + H2O ⇌ a large-branched glucan  (intracellular)
   Genes: MetaCyc_GIXU_498_MONOMER or MetaCyc_GIXU_522_MONOMER or MetaCyc_GIXU_714_MONOMER or MetaCyc_GIXU_1177_MONOMER or MetaCyc_GIXU_1557_MONOMER or MetaCyc_GIXU_2582_MONOMER or MetaCyc_GIXU_3580_MONOMER

668. MNXR63873_i, EC 2.7.7.-
   single-stranded DNA ⇌ a short RNA Segment  (intracellular)
   Genes: MetaCyc_GIXU_2961_MONOMER

669. MNXR61929_i, EC 4.1.99.3
   cyclobutadipyrimidine ⇌ DNA-Adjacent-Pyrimidines  (intracellular)
   Genes: MetaCyc_GIXU_723_MONOMER or MetaCyc_GIXU_3555_MONOMER

670. MNXR22368_i, EC 5.3.3.1
   3-oxo-24-ethyl-cholest-5-ene ⇌ 3-oxo-24-ethyl-cholest-4-ene  (intracellular)

671. MNXR61477_i, EC 3.8.1.10, 3.8.1.2
   H2O + an (S)-2-haloacid ⇌ (R)-2-hydroxyacid + halide  (intracellular)
   Genes: MetaCyc_GIXU_2930_MONOMER

672. MNXR19900_i, EC 3.4.21.75
   a mature protein ⇌ a protein precursor  (intracellular)
   Genes: MetaCyc_GIXU_2924_MONOMER

673. aryl-sulfate sulfohydrolase, EC 3.1.6.1
   H(+) + phenol + sulfate ⇌ aryl sulfate + H2O  (intracellular)
   Genes: MetaCyc_GIXU_1365_MONOMER

674. MNXR24139_i, EC 3.2.2.23
   an AP(apurinic or apyrimidinic) site created by glycosylic bond cleavage ⇌ a damaged DNA (purine or pyrimidine)  (intracellular)
   Genes: MetaCyc_GIXU_1898_MONOMER

675. MNXR22116_i, EC 3.2.1.23
   H2O + XXLG xyloglucan oligosaccharide ⇌ beta-D-galactose + XXXG xyloglucan oligosaccharide  (intracellular)
   Genes: MetaCyc_GIXU_3494_MONOMER

676. MNXR61701_i, EC 3.2.1.23
   H2O + a beta-D-galactoside ⇌ beta-D-galactose + a non galactosylated galactose acceptor  (intracellular)
   Genes: MetaCyc_GIXU_3494_MONOMER

677. MNXR61892_i, EC 3.2.1.108, 3.2.1.23
   H2O + alpha-lactose ⇌ beta-D-glucose + beta-D-galactose  (intracellular)
   Genes: MetaCyc_GIXU_3494_MONOMER

678. MNXR63103_i, EC 3.2.1.21
   H2O + linustatin ⇌ beta-D-glucose + linamarin  (intracellular)
   Genes: MetaCyc_GIXU_1569_MONOMER

679. MNXR63102_i, EC 3.2.1.21
   H2O + (R)-4-hydroxymandelonitrile beta-D-glucoside ⇌ beta-D-glucose + hydrogen cyanide + 4-hydroxybenzaldehyde  (intracellular)
   Genes: MetaCyc_GIXU_1569_MONOMER

680. cellobiose glucohydrolase, EC 3.2.1.108, 3.2.1.21, 3.2.1.74
   2 beta-D-glucose ⇌ beta-cellobiose + H2O  (intracellular)
   Genes: MetaCyc_GIXU_1569_MONOMER

681. MNXR49061_i, EC 3.2.1.21
   beta-D-glucose + a non glucosylated glucose acceptor ⇌ beta-D-glucoside + H2O  (intracellular)
   Genes: MetaCyc_GIXU_1569_MONOMER

682. MNXR23025_i, EC 3.2.1.21
   H2O + cis-beta-D-glucosyl-2-hydroxycinnamate ⇌ beta-D-glucose + cis-2-coumarate  (intracellular)
   Genes: MetaCyc_GIXU_1569_MONOMER

683. MNXR63104_i, EC 3.2.1.21
   H2O + neolinustatin ⇌ beta-D-glucose + lotaustralin  (intracellular)
   Genes: MetaCyc_GIXU_1569_MONOMER

684. 3-Ketolactose galactohydrolase, EC 3.2.1.23
   H2O + 3'-ketolactose ⇌ beta-D-glucose + 3-keto-beta-D-galactose  (intracellular)
   Genes: MetaCyc_GIXU_3494_MONOMER

685. MNXR22118_i, EC 3.2.1.23
   2 H2O + XLLG xyloglucan oligosaccharide ⇌ 2 beta-D-galactose + XXXG xyloglucan oligosaccharide  (intracellular)
   Genes: MetaCyc_GIXU_3494_MONOMER

686. MNXR22117_i, EC 3.2.1.23
   H2O + XLXG xyloglucan oligosaccharide ⇌ beta-D-galactose + XXXG xyloglucan oligosaccharide  (intracellular)
   Genes: MetaCyc_GIXU_3494_MONOMER

687. MNXR21330_i, EC 4.2.1.17
   H2O + 4-coumaroyl-CoA ⇌ 3-(4-hydroxyphenyl)-3-hydroxy-propionyl-CoA  (intracellular)
   Genes: MetaCyc_GIXU_102_MONOMER or MetaCyc_GIXU_1366_MONOMER or MetaCyc_GIXU_1586_MONOMER or MetaCyc_GIXU_3685_MONOMER

688. MNXR20037_i, EC 5.3.3.14
   a cis-Δ3-decenoyl-[acp] ⇌ a trans-Δ2-decenoyl-[acp]  (intracellular)

689. MNXR49336_i, EC 5.2.1.8
   peptidylproline (ω = 180) ⇌ peptidylproline (ω = 0)  (intracellular)
   Genes: MetaCyc_GIXU_870_MONOMER or MetaCyc_GIXU_1039_MONOMER or MetaCyc_GIXU_2959_MONOMER or MetaCyc_GIXU_3111_MONOMER or MetaCyc_GIXU_251_MONOMER or MetaCyc_GIXU_2875_MONOMER

690. MNXR11325_i, EC 2.7.8.26
   H(+) + GMP(3-) + adenosylcobalamin 5'-phosphate ⇌ adenosylcobinamide-GDP + alpha-ribazole 5'-phosphate(2-)  (intracellular)
   Genes: MetaCyc_GIXU_1217_MONOMER

691. MNXR63918_i, EC 3.1.2.-
   H2O + 3-trans,5-cis-tetradecadienoyl-CoA ⇌ H(+) + CoA + 3-trans,5-cis-tetradecadienoate  (intracellular)

692. MNXR63919_i
   3-trans,5-cis-tetradecadienoyl-CoA ⇌ 2-trans,5-cis-tetradecadienoyl-CoA  (intracellular)

693. MNXR24269_i
   H2O + 2-trans,5-cis-tetradecadienoyl-CoA ⇌ 3-hydroxy-5-cis-tetradecenoyl-CoA  (intracellular)
   Genes: MetaCyc_GIXU_102_MONOMER or MetaCyc_GIXU_1366_MONOMER or MetaCyc_GIXU_1586_MONOMER or MetaCyc_GIXU_3685_MONOMER

694. MNXR62029_i, EC 4.2.1.17
   H2O + methylacrylyl-CoA ⇌ 3-hydroxy-2-methylpropanoyl-CoA(4-)  (intracellular)
   Genes: MetaCyc_GIXU_102_MONOMER or MetaCyc_GIXU_1366_MONOMER or MetaCyc_GIXU_1586_MONOMER or MetaCyc_GIXU_3685_MONOMER

695. MNXR24228_i, EC 3.5.1.28
   GlcNAc-1,6-anhMurNAc-L-Ala-γ-D-Glu-DAP-D-Ala + H2O ⇌ N-acetyl-β-D-glucosamine(anhydrous)-N-acetylmuramate + L-alanyl-gamma-D-glutamyl-meso-diaminopimelate-D-alanine  (intracellular)
   Genes: MetaCyc_GIXU_271_MONOMER or MetaCyc_GIXU_896_MONOMER or MetaCyc_GIXU_1889_MONOMER or MetaCyc_GIXU_2126_MONOMER or MetaCyc_GIXU_2847_MONOMER

696. MNXR62606_i, EC 3.1.1.29
   H2O + Asn-tRNA(Asn) ⇌ 2 H(+) + L-asparagine zwitterion + tRNA(Asn)  (intracellular)
   Genes: MetaCyc_GIXU_1684_MONOMER

697. RXN-14026
   CMP + H2O ⇌ cytidine + phosphate  (intracellular)

698. MNXR61873_i, EC 3.1.1.29
   H2O + N-substituted aminoacyl-tRNA ⇌ an N-substituted amino acid + polynucleotide  (intracellular)
   Genes: MetaCyc_GIXU_1684_MONOMER

699. L-Leucyl-tRNA:protein leucyltransferase, EC 2.3.2.6
   Leu-tRNA(Leu) + protein polypeptide chain ⇌ L-leucyl-protein + polynucleotide  (intracellular)
   Genes: MetaCyc_GIXU_3416_MONOMER

700. MNXR20475_i, EC 2.7.1.95
   H(+) + a kanamycin-3-phosphate + ADP ⇌ kanamycins + ATP  (intracellular)
   Genes: MetaCyc_GIXU_382_MONOMER or MetaCyc_GIXU_2550_MONOMER or MetaCyc_GIXU_3346_MONOMER or MetaCyc_GIXU_3550_MONOMER

701. MNXR62778_i
   H(+) + H2O + N-methylmyosmine ⇌ H(+) + pseudooxynicotine  (intracellular)

702. MNXR62102_i, EC 2.5.1.17
   ATP + cob(I)yrinate a,c-diamide ⇌ adenosylcob(III)yrinate a,c-diamide + triphosphate(4-)  (intracellular)
   Genes: MetaCyc_GIXU_3511_MONOMER or MetaCyc_GIXU_2624_MONOMER

703. MNXR62032_i, EC 5.1.99.1
   (S)-methylmalonyl-CoA ⇌ (R)-methylmalonyl-CoA  (intracellular)
   Genes: MetaCyc_GIXU_3086_MONOMER

704. MNXR61487_i, EC 2.1.1.63
   a DNA containing 6-O-methylguanine + peptidyl-cysteine ⇌ DNA (without 6-O-methylguanine) + a protein-S-methyl-L-cysteine  (intracellular)
   Genes: MetaCyc_GIXU_452_MONOMER or MetaCyc_GIXU_1420_MONOMER

705. MNXR24194_i, EC 5.99.1.-
   a DNA segment ⇌ a DNA segment in reverse orientation  (intracellular)
   Genes: MetaCyc_GIXU_834_MONOMER

706. MNXR23435_i, EC 3.1.3.1
   ethanol + phosphate ⇌ ethyl phosphate(2-) + H2O  (intracellular)
   Genes: MetaCyc_GIXU_2579_MONOMER

707. MNXR2316_i, EC 6.3.3.2
   (6R)-5,10-methenyltetrahydrofolate + ADP + phosphate ⇌ (6S)-5-formyltetrahydrofolate(2-) + ATP  (intracellular)
   Genes: MetaCyc_GIXU_2521_MONOMER

708. MNXR61838_i, EC 5.99.1.3
   ATP + double-stranded DNA ⇌ a negatively supercoiled DNA + ADP + phosphate  (intracellular)
   Genes: MetaCyc_GIXU_3058_MONOMER or MetaCyc_GIXU_1260_MONOMER

709. MNXR20040_i, EC 5.99.1.2
   a negatively supercoiled DNA ⇌ a relaxed DNA  (intracellular)
   Genes: MetaCyc_GIXU_3973_MONOMER

710. MNXR20571_i, EC 5.1.3.8
   an N-acyl-D-mannosamine ⇌ an N-acyl-D-glucosamine  (intracellular)
   Genes: MetaCyc_GIXU_1121_MONOMER

711. RXN-14006
   S-methyl-5-thio-D-ribulose 1-phosphate(2-) ⇌ 1-methylthio-xylulose 5-phosphate: C6H11O7PS  (intracellular)

712. MNXR21182_i
   4 H2O + 2 a peptidoglycan dimer (mycobacteria) ⇌ H(+) + a peptidoglycan with D,D cross-links (mycobacteria) + 4 D-alanine zwitterion + ω, mono-trans,octa-cis-decaprenyl diphosphate  (intracellular)
   Genes: MetaCyc_GIXU_172_MONOMER

713. MNXR21372_i, EC 2.4.1.-
   H(+) + ω, mono-trans,octa-cis-decaprenyl diphosphate + a peptidoglycan dimer (mycobacteria) ⇌ 2 N-acetylglucosamine--N-acetylmuramyl-(pentapeptide) pyrophosphoryl-decaprenol  (intracellular)
   Genes: MetaCyc_GIXU_172_MONOMER

714. MNXR21181_i
   4 H2O + 2 a peptidoglycan dimer (mycobacteria) ⇌ H(+) + a peptidoglycan with L,D cross-links (mycobacteria) + 4 D-alanine zwitterion + ω, mono-trans,octa-cis-decaprenyl diphosphate  (intracellular)

715. MNXR62348_i, EC 3.4.16.4
   a peptidoglycan dimer (meso-diaminopimelate containing) + 2 H2O ⇌ a peptidoglycan with D,D cross-links (meso-diaminopimelate containing) + 2 D-alanine zwitterion + Undecaprenyl diphosphate  (intracellular)
   Genes: MetaCyc_GIXU_772_MONOMER

716. MNXR61525_i, EC 2.4.1.129
   undecaprenyldiphosphonato-N-acetyl-(N-acetylglucosaminyl)muramoyl-L-alanyl-gamma-D-glutamyl-L-lysyl-D-alanyl-D-alanine + peptidoglycan ⇌ peptidoglycan + Undecaprenyl diphosphate  (intracellular)
   Genes: MetaCyc_GIXU_114_MONOMER or MetaCyc_GIXU_772_MONOMER or MetaCyc_GIXU_1829_MONOMER

717. MNXR61699_i, EC 3.2.1.17
   H2O + peptidoglycan ⇌ N-acetyl-D-glucosamine + a peptidoglycan with cleaved N-acetyl-glucosamine  (intracellular)
   Genes: MetaCyc_GIXU_911_MONOMER

718. MNXR62355_i, EC 2.4.1.129
   H(+) + a peptidoglycan dimer (tetrapeptide) + Undecaprenyl diphosphate ⇌ 2 N-acetylmuramoyl-L-alanyl-D-isoglutaminyl-N-(β-D-asparaginyl)-L-lysyl-D-alanine-diphosphoundecaprenyl-N-acetylglucosamine  (intracellular)
   Genes: MetaCyc_GIXU_114_MONOMER or MetaCyc_GIXU_772_MONOMER or MetaCyc_GIXU_1829_MONOMER

719. MNXR62347_i, EC 2.4.1.129
   H(+) + a peptidoglycan dimer (S. aureus) + Undecaprenyl diphosphate ⇌ 2 undecaprenyldiphospho-N-acetyl-(N-acetylglucosaminyl)muramoyl-L-alanyl-D-isoglutaminyl-(glycyl)5-L-lysyl-D-alanyl-D-alanine  (intracellular)
   Genes: MetaCyc_GIXU_114_MONOMER or MetaCyc_GIXU_772_MONOMER or MetaCyc_GIXU_1829_MONOMER

720. MNXR63920_i, EC 2.4.1.129
   H(+) + a peptidoglycan dimer (meso-diaminopimelate containing) + Undecaprenyl diphosphate ⇌ 2 N-acetylmuramoyl-L-alanyl-D-glutamyl-meso-2,6-diaminopimelyl-D-alanyl-D-alanine-diphosphoundecaprenyl-N-acetylglucosamine  (intracellular)
   Genes: MetaCyc_GIXU_114_MONOMER or MetaCyc_GIXU_772_MONOMER or MetaCyc_GIXU_1829_MONOMER

721. MNXR62357_i, EC 2.4.1.129
   H(+) + a peptidoglycan dimer (E. faeciums) + Undecaprenyl diphosphate ⇌ 2 N-acetylmuramoyl-L-alanyl-D-isoglutaminyl-N-(β-D-asparaginyl)-L-lysyl-D-alanyl-D-alanine-diphosphoundecaprenyl-N-acetylglucosamine  (intracellular)
   Genes: MetaCyc_GIXU_114_MONOMER or MetaCyc_GIXU_772_MONOMER or MetaCyc_GIXU_1829_MONOMER

722. MNXR19648_i, EC 3.1.21.2
   an AP(apurinic or apyrimidinic) site created by glycosylic bond cleavage ⇌ AP site removed from DNA  (intracellular)
   Genes: MetaCyc_GIXU_1073_MONOMER

723. MNXR48354_i, EC 5.4.99.12
   a tRNA pseudouridine38-40 ⇌ a tRNA uridine38-40  (intracellular)
   Genes: MetaCyc_GIXU_3066_MONOMER or MetaCyc_GIXU_2437_MONOMER

724. MNXR19655_i, EC 3.1.22.4
   DNA combined with exogenous DNA to form a recombinational junction ⇌ resolution of recombinational junction formation of two intact strands  (intracellular)
   Genes: MetaCyc_GIXU_3905_MONOMER or MetaCyc_GIXU_1060_MONOMER

725. MNXR21362_i, EC 1.1.98.2
   6-O-phosphono-D-glucono-1,5-lactone + a reduced cofactor F420 ⇌ beta-D-glucose 6-phosphate(2-) + an oxidized factor F420  (intracellular)
   Genes: MetaCyc_GIXU_507_MONOMER

726. UDP-N-acetyl-D-mannosamine:N-acetyl-beta-D-glucosaminyldiphosphoundecaprenol beta-1,4-N-acetylmannosaminyltransferase, EC 2.4.1.187
   H(+) + UDP + N-acetyl-beta-D-mannosaminyl-(1->4)-N-acetyl-D-glucosaminyl undecaprenyl diphosphate ⇌ N-acetyl-D-glucosaminyldiphospho-ditrans,octacis-undecaprenol + UDP-N-acetyl-alpha-D-mannosamine  (intracellular)
   Genes: MetaCyc_GIXU_1495_MONOMER or MetaCyc_GIXU_2400_MONOMER

727. MNXR9565_i, EC 1.14.11.34
   H(+) + H2O + guanidine + (S)-1-pyrroline-5-carboxylate ⇌ H(+) + N(omega)-hydroxyarginine  (intracellular)

728. MNXR9339_i, EC 3.1.3.73
   H2O + adenosylcobalamin 5'-phosphate ⇌ adenosylcobalamin + phosphate  (intracellular)
   Genes: MetaCyc_GIXU_1218_MONOMER

729. MNXR22021_i, EC 3.1.1.1
   H2O + salicyl-6-hydroxy-2-cyclohexene-on-oyl ⇌ H(+) + salicyl alcohol + 6-hydroxy-2-cyclohexen-one-carboxylate  (intracellular)
   Genes: MetaCyc_GIXU_1787_MONOMER

730. MNXR22022_i, EC 3.1.1.1
   H2O + benzyl-6-hydroxy-2-cyclohexene-on-oyl ⇌ H(+) + benzyl alcohol + 6-hydroxy-2-cyclohexen-one-carboxylate  (intracellular)
   Genes: MetaCyc_GIXU_1787_MONOMER

731. MNXR62209_i, EC 3.1.1.1
   H2O + methyl (-)-jasmonate ⇌ H(+) + methanol + jasmonate  (intracellular)
   Genes: MetaCyc_GIXU_1787_MONOMER

732. MNXR21002_i, EC 3.1.1.1
   H(+) + methanol + indole-3-acetate ⇌ methyl indole-3-acetate + H2O  (intracellular)
   Genes: MetaCyc_GIXU_1787_MONOMER

733. MNXR24752_i, EC 3.1.1.1
   H(+) + methanol + salicylate ⇌ methyl salicylate + H2O  (intracellular)
   Genes: MetaCyc_GIXU_1787_MONOMER

734. BIOMASS_REACTION
   glycine + L-tyrosine zwitterion + L-aspartate(1-) + L-lysinium(1+) + L-threonine zwitterion + L-isoleucine zwitterion + L-leucine zwitterion + L-valine zwitterion + L-argininium(1+) + L-asparagine zwitterion + glutamate(1-) + L-glutamine zwitterion + L-proline + L-histidine zwitterion + L-alanine zwitterion + L-serine + L-cysteine zwitterion + L-methionine zwitterion + L-phenylalanine + L-tryptophan zwitterion + AMP + GMP(3-) + CMP + UMP(2-) + dAMP + dGMP(2-) + dCMP(2-) + dTMP + glycogen + ATP → ADP + phosphate + biomass  (biomass)

735. ATP:protein phosphotransferase, EC 2.7.1.13, 2.7.11.1, 2.7.11.10, 2.7.11.11, 2.7.11.12, 2.7.11.13, 2.7.11.17, 2.7.11.21, 2.7.11.22, 2.7.11.24, 2.7.11.25, 2.7.11.30, 2.7.11.8, 2.7.11.9, 2.7.12.1, 2.7.12.2
   ATP + protein polypeptide chain ⇌ a phosphoprotein + ADP  (intracellular)
   Genes: MetaCyc_GIXU_4_MONOMER or MetaCyc_GIXU_55_MONOMER or MetaCyc_GIXU_60_MONOMER or MetaCyc_GIXU_491_MONOMER or MetaCyc_GIXU_754_MONOMER or MetaCyc_GIXU_1860_MONOMER or MetaCyc_GIXU_2698_MONOMER or MetaCyc_GIXU_3005_MONOMER or MetaCyc_GIXU_3423_MONOMER or MetaCyc_GIXU_3872_MONOMER or MetaCyc_GIXU_242_MONOMER or MetaCyc_GIXU_3324_MONOMER

736. Phosphoprotein phosphohydrolase, EC 3.1.3.16
   H2O + a phosphoprotein ⇌ protein polypeptide chain + phosphate  (intracellular)
   Genes: MetaCyc_GIXU_154_MONOMER or MetaCyc_GIXU_1728_MONOMER

737. MNXR20651_i, EC 2.7.4.1
   ATP + long chain polyphosphate ⇌ long chain polyphosphate + ADP  (intracellular)
   Genes: MetaCyc_GIXU_2589_MONOMER